Nucleotide metabolism - Thauera aromatica
KEGG pathway tak01232
Organism: Thauera aromatica (Prokaryotes > Bacteria > Betaproteobacteria > Thauera)
Projected from a reference pathway through KEGG orthologs, so not all of it need apply to this organism.
Only part of this genome's gene assignments is listed here.
Class: Pathway map

Pyrimidine ribonucleotide biosynthesis, UMP => UDP/UTP,CDP/CTP (module M00052, complete in this genome):
1) UMP <=> UDP. ATP + UMP <=> ADP + UDP (R00158, EC 2.7.4.22). Catalysed by uridylate kinase: Tharo_2065.
2) UDP <=> UTP. ATP + UDP <=> ADP + UTP (R00156, EC 2.7.4.6). Catalysed by nucleoside-diphosphate kinase: Tharo_0987.
3) UTP => CTP. ATP + UTP + Ammonia <=> ADP + Orthophosphate + CTP (R00571, EC 6.3.4.2). Catalysed by CTP synthase: Tharo_1326. Alternatively: ATP + UTP + L-Glutamine + H2O <=> ADP + Orthophosphate + CTP + L-Glutamate (R00573, EC 6.3.4.2). Catalysed by CTP synthase: Tharo_1326.
4) CTP <=> CDP. ATP + CDP <=> ADP + CTP (R00570, EC 2.7.4.6). Catalysed by nucleoside-diphosphate kinase: Tharo_0987.

Deoxyribonucleotide biosynthesis, ADP/GDP/CDP/UDP => dATP/dGTP/dCTP/dUTP (module M00053, partly present):
1) ADP => dADP. dADP + Thioredoxin disulfide + H2O <=> Thioredoxin + ADP (R02017, EC 1.17.4.1). Catalysed by ribonucleoside-diphosphate reductase alpha chain: Tharo_2258.
2) dADP <=> dATP. ATP + dADP <=> ADP + dATP (R01137, EC 2.7.4.6). Catalysed by nucleoside-diphosphate kinase: Tharo_0987.
3) New starting compound: GDP => dGDP. dGDP + Thioredoxin disulfide + H2O <=> GDP + Thioredoxin (R02019, EC 1.17.4.1). Catalysed by ribonucleoside-diphosphate reductase alpha chain: Tharo_2258.
4) dGDP <=> dGTP. ATP + dGDP <=> ADP + dGTP (R01857, EC 2.7.4.6). Catalysed by nucleoside-diphosphate kinase: Tharo_0987.
5) New starting compound: CDP => dCDP. dCDP + Thioredoxin disulfide + H2O <=> Thioredoxin + CDP (R02024, EC 1.17.4.1). Catalysed by ribonucleoside-diphosphate reductase alpha chain: Tharo_2258.
6) dCDP <=> dCTP. ATP + dCDP <=> ADP + dCTP (R02326, EC 2.7.4.6). Catalysed by nucleoside-diphosphate kinase: Tharo_0987.
7) New starting compound: UDP <=> dUDP. dUDP + Thioredoxin disulfide + H2O <=> Thioredoxin + UDP (R02018, EC 1.17.4.1). Catalysed by ribonucleoside-diphosphate reductase alpha chain: Tharo_2258.
8) dUDP <=> dUTP. ATP + dUDP <=> ADP + dUTP (R02331, EC 2.7.4.6). Catalysed by nucleoside-diphosphate kinase: Tharo_0987.

Pyrimidine deoxyribonucleotide biosynthesis, UDP => dTTP (module M00938, partly present):
1) UDP <=> dUDP. Reaction R02018 (Tharo_2258), as in step 7 of module M00053.
2) dUDP <=> dUTP. Reaction R02331 (Tharo_0987), as in step 8 of module M00053.
3) dUTP => dUMP. dUTP + H2O <=> dUMP + Diphosphate (R02100, EC 3.6.1.23). Catalysed by dUTP diphosphatase: Tharo_2313.
4) dUMP => dTMP. dUMP + 5,10-Methylenetetrahydrofolate <=> Dihydrofolate + dTMP (R02101, EC 2.1.1.45). Catalysed by thymidylate synthase: Tharo_1575.
5) dTMP => dTDP. ATP + dTMP <=> ADP + dTDP (R02094, EC 2.7.4.9). Catalysed by dTMP kinase: Tharo_1505.
6) dTDP <=> dTTP. ATP + dTDP <=> ADP + dTTP (R02093, EC 2.7.4.6). Catalysed by nucleoside-diphosphate kinase: Tharo_0987.

Adenine ribonucleotide degradation, AMP => Urate (module M00958, partly present):
1) AMP => IMP. Reaction R00181.
2) IMP => Inosine. IMP + H2O <=> Inosine + Orthophosphate (R01126, EC 3.1.3.5). Catalysed by 5'/3'-nucleotidase: Tharo_1231.
3) From the substrate of step 1: AMP => Adenosine. AMP + H2O <=> Adenosine + Orthophosphate (R00183, EC 3.1.3.5). Catalysed by 5'/3'-nucleotidase: Tharo_1231.
4) Adenosine => Inosine. Adenosine + H2O <=> Inosine + Ammonia (R01560, EC 3.5.4.4). Catalysed by purine-nucleoside/S-methyl-5'-thioadenosine phosphorylase / adenosine deaminase: Tharo_1153.
5) Inosine <=> Hypoxanthine. Inosine + Orthophosphate <=> Hypoxanthine + alpha-D-Ribose 1-phosphate (R01863, EC 2.4.2.1). Catalysed by purine-nucleoside/S-methyl-5'-thioadenosine phosphorylase / adenosine deaminase: Tharo_1153; purine/pyrimidine-nucleoside phosphorylase: Tharo_1693.
6) Hypoxanthine => Xanthine. Reaction R01768 or R01769.
7) Xanthine => Urate. Reaction R02103 or R02107.

Guanine ribonucleotide degradation, GMP => Urate (module M00959, partly present):
1) GMP => Guanosine. GMP + H2O <=> Guanosine + Orthophosphate (R01227, EC 3.1.3.5). Catalysed by 5'/3'-nucleotidase: Tharo_1231.
2) Guanosine <=> Guanine. Guanosine + Orthophosphate <=> Guanine + alpha-D-Ribose 1-phosphate (R02147, EC 2.4.2.1). Catalysed by purine-nucleoside/S-methyl-5'-thioadenosine phosphorylase / adenosine deaminase: Tharo_1153; purine/pyrimidine-nucleoside phosphorylase: Tharo_1693.
3) Guanine => Xanthine. Guanine + H2O <=> Xanthine + Ammonia (R01676, EC 3.5.4.3). Catalysed by guanine deaminase: Tharo_2265.
4) Xanthine => Urate. Reaction R02103 or R02107.

Further reactions:
* ADP <=> ATP. ATP + NDP <=> ADP + Nucleoside triphosphate (R00331, EC 2.7.4.6). Catalysed by nucleoside-diphosphate kinase: Tharo_0987.
* GDP <=> GTP. ATP + GDP <=> ADP + GTP (R00330, EC 2.7.4.6). Catalysed by nucleoside-diphosphate kinase: Tharo_0987.
* dGMP => Deoxyguanosine. dGMP + H2O <=> Deoxyguanosine + Orthophosphate (R01968, EC 3.1.3.5). Catalysed by 5'/3'-nucleotidase: Tharo_1231.
* Uracil => UMP. UMP + Diphosphate <=> Uracil + 5-Phospho-alpha-D-ribose 1-diphosphate (R00966, EC 2.4.2.9). Catalysed by pyrimidine operon attenuation protein / uracil phosphoribosyltransferase: Tharo_0480, Tharo_1040.
* UMP => Uridine. UMP + H2O <=> Uridine + Orthophosphate (R00963, EC 3.1.3.5). Catalysed by 5'/3'-nucleotidase: Tharo_1231.
* Uridine <=> Uracil. Uridine + Orthophosphate <=> Uracil + alpha-D-Ribose 1-phosphate (R01876, EC 2.4.2.2). Catalysed by purine/pyrimidine-nucleoside phosphorylase: Tharo_1693.
* CMP => Cytidine. CMP + H2O <=> Cytidine + Orthophosphate (R00511, EC 3.1.3.5). Catalysed by 5'/3'-nucleotidase: Tharo_1231.
* Cytidine <=> Cytosine. Cytidine + Orthophosphate <=> Cytosine + alpha-D-Ribose 1-phosphate (R02296, EC 2.4.2.2). Catalysed by purine/pyrimidine-nucleoside phosphorylase: Tharo_1693.
* dUMP => dUDP. ATP + dUMP <=> ADP + dUDP (R02098, EC 2.7.4.9). Catalysed by dTMP kinase: Tharo_1505.
* dUMP => Deoxyuridine. dUMP + H2O <=> Deoxyuridine + Orthophosphate (R02102, EC 3.1.3.5). Catalysed by 5'/3'-nucleotidase: Tharo_1231.
* dCMP => Deoxycytidine. dCMP + H2O <=> Deoxycytidine + Orthophosphate (R01664, EC 3.1.3.5). Catalysed by 5'/3'-nucleotidase: Tharo_1231.
* dCTP => dUTP. dCTP + H2O <=> dUTP + Ammonia (R02325, EC 3.5.4.13). Catalysed by dCTP deaminase: Tharo_1572.
* dTMP => Thymidine. dTMP + H2O <=> Thymidine + Orthophosphate (R01569, EC 3.1.3.5). Catalysed by 5'/3'-nucleotidase: Tharo_1231.
* Thymidine <=> Thymine. Thymidine + Orthophosphate <=> Thymine + 2-Deoxy-D-ribose 1-phosphate (R01570, EC 2.4.2.2, 2.4.2.4). Catalysed by thymidine phosphorylase: Tharo_0662, Tharo_0774; purine/pyrimidine-nucleoside phosphorylase: Tharo_1693.
* dTTP => dTMP. dTTP + H2O <=> dTMP + Diphosphate (R11323, EC 3.6.1.-). Catalysed by nucleoside triphosphate pyrophosphatase: Tharo_3193.
* Adenosine <=> Adenine. Adenosine + Orthophosphate <=> Adenine + alpha-D-Ribose 1-phosphate (R01561, EC 2.4.2.1). Catalysed by purine-nucleoside/S-methyl-5'-thioadenosine phosphorylase / adenosine deaminase: Tharo_1153; purine/pyrimidine-nucleoside phosphorylase: Tharo_1693.
* Xanthosine 5'-phosphate => Xanthosine. Xanthosine 5'-phosphate + H2O <=> Xanthosine + Orthophosphate (R02719, EC 3.1.3.5). Catalysed by 5'/3'-nucleotidase: Tharo_1231.
* Xanthosine <=> Xanthine. Xanthosine + Orthophosphate <=> Xanthine + alpha-D-Ribose 1-phosphate (R02297, EC 2.4.2.1). Catalysed by purine/pyrimidine-nucleoside phosphorylase: Tharo_1693.
* UTP => UMP. UTP + H2O <=> UMP + Diphosphate (R00662, EC 3.6.1.-). Catalysed by nucleoside triphosphate pyrophosphatase: Tharo_3193; UTP pyrophosphatase: Tharo_0019.
* CTP => CMP. CTP + H2O <=> CMP + Diphosphate (R00515, EC 3.6.1.-). Catalysed by nucleoside triphosphate pyrophosphatase: Tharo_3193.
* dIDP <=> dITP. ATP + dIDP <=> ADP + dITP (R03530, EC 2.7.4.6). Catalysed by nucleoside-diphosphate kinase: Tharo_0987.
* 2'-Deoxyinosine 5'-phosphate => Deoxyinosine. 2'-Deoxyinosine 5'-phosphate + H2O <=> Deoxyinosine + Orthophosphate (R12958, EC 3.1.3.5). Catalysed by 5'/3'-nucleotidase: Tharo_1231.
* IDP <=> ITP. ATP + IDP <=> ADP + ITP (R00722, EC 2.7.4.6). Catalysed by nucleoside-diphosphate kinase: Tharo_0987.
* dAMP => Deoxyadenosine. dAMP + H2O <=> Deoxyadenosine + Orthophosphate (R02088, EC 3.1.3.5). Catalysed by 5'/3'-nucleotidase: Tharo_1231.

Modules complete in this genome:
* Adenine ribonucleotide biosynthesis, IMP => ADP,ATP (M00049)
* Pyrimidine ribonucleotide biosynthesis, UMP => UDP/UTP,CDP/CTP (M00052)
